D-Glutamine and D-glutamate metabolism in Lacticaseibacillus rhamnosus
Subsystem of Lactobacillus rhamnosus strain Lrh43 (Tjmoutinho/Lactobacillus), a genome-scale metabolic model of Lacticaseibacillus rhamnosus. It holds 3 reactions and 3 genes.
The model file names no subsystems; reactions are grouped by the subsystem or pathway that their identifiers have in BiGG, VMH, KEGG or MetaCyc, so a group may be only a fragment of its pathway.

- L-Glutamate <-> D-Glutamate in the cytosol. glutamate racemase (EC 5.1.1.3), encoded by 47715_._175_._peg_._838 or 47715_._175_._peg_._1845.
- ATP + D-Glutamate + UDP-N-acetylmuramoyl-L-alanine -> ADP + Phosphate + H+ + UDP-N-acetylmuramoyl-L-alanyl-D-glutamate in the cytosol. UDP-N-acetylmuramoyl-L-alanine:D-glutamate ligase(ADP-forming) (EC 6.3.2.9), encoded by 47715_._175_._peg_._3145.
- ATP + L-Alanine + UDP-MurNAc -> ADP + Phosphate + H+ + UDP-N-acetylmuramoyl-L-alanine in the cytosol. UDP-N-acetylmuramate:L-alanine ligase (ADP-forming) (EC 6.3.2.8), no gene assigned.

Genes: 47715_._175_._peg_._3145, 47715_._175_._peg_._838, 47715_._175_._peg_._1845